One subsystem of AGORA2 Escherichia coli O111 H8 str CVM9634, a genome-scale metabolic model of Escherichia coli O111 H8 str CVM9634, version 2.01: 6 reactions and 4 genes.

1. L-ascorbate 6-phosphate lactonase, EC 3.1.1.-
   L-ascorbate-6-phosphate + Water => 3-keto-L-gulonate-6-phosphate + proton  (cytosol)
   Genes: BC62_RS22440

2. galactarate dehydratase, EC 4.2.1.42
   D-Galactarate => 5-Dehydro-4-deoxy-D-glucarate + Water  (cytosol)
   Genes: BC62_RS11095

3. 5-dehydro-4-deoxyglucarate aldolase, EC 4.1.2.20
   5-Dehydro-4-deoxy-D-glucarate => 2-Hydroxy-3-oxopropanoate + Pyruvate  (cytosol)
   Genes: BC62_RS11105

4. 2-dehydro-3-deoxyglucarate aldolase (EC 4.1.2.20)
   2-Hydroxy-3-oxopropanoate + Pyruvate <=> 2-Dehydro-3-deoxy-D-glucarate  (cytosol)
   Genes: BC62_RS11105

5. glucarate dehydratase, EC 4.2.1.40
   D-glucarate(2-) => 5-Dehydro-4-deoxy-D-glucarate + Water  (cytosol)
   Genes: BC62_RS26020

6. D-glucarate hydro-lyase, EC 4.2.1.40
   D-glucarate(2-) => 2-Dehydro-3-deoxy-D-glucarate + Water  (cytosol)
   Genes: BC62_RS26020

Genes: BC62_RS11105, BC62_RS22440, BC62_RS11095, BC62_RS26020

Subsystem: Ascorbate and aldarate metabolism